Purine metabolism in an organism or community that the file does not name
Subsystem of SRR9220478.asm1 (Gibbons-Lab/2021_microbiome_course_data), a genome-scale metabolic model of an organism or community that the file does not name. It holds 14 reactions and 9 genes.
The model file names no subsystems; reactions are grouped by the subsystem or pathway that their identifiers have in BiGG, VMH, KEGG or MetaCyc, so a group may be only a fragment of its pathway.

1. DGTP:pyruvate 2-O-phosphotransferase, cytosol (AGPOP), EC 2.7.1.40
   DGDP + H+ + Phosphoenolpyruvate => DGTP + Pyruvate  (cytosol)
   Genes: k141_42_7

2. ANTDR
   ATP + Reduced FMN => DATP + FMN C17H19N4O9P + H2O  (cytosol)
   Genes: k141_48_6

3. AP3S
   ADP + ATP + 4 H+ => P1,P3-Bis(5-adenosyl) triphosphate + Diphosphate  (cytosol)
   Genes: k141_19_135

4. TPHAP
   H2O + P1,P3-Bis(5-adenosyl) triphosphate => ADP + AMP + 5 H+  (cytosol)

5. Deoxyadenosine kinase (DADNK), EC 2.7.1.145, 2.7.1.74, 2.7.1.76
   ATP + Deoxyadenosine => ADP + DAMP + H+  (cytosol)
   Genes: k141_27_26

6. Deoxyguanosine kinase (DGNSK), EC 2.7.1.113, 2.7.1.145, 2.7.1.74
   ATP + Deoxyguanosine => ADP + DGMP + H+  (cytosol)
   Genes: k141_19_105 or k141_27_26

7. GDPDPKE
   ATP + GTP + 6 H+ => AMP + PppGpp  (cytosol)
   Genes: k141_16_47 or k141_35_10

8. GDTPR
   H2O + PppGpp => 8 H+ + Phosphate + Guanosine 3',5'-bis(diphosphate)  (cytosol)
   Genes: k141_16_47

9. PPGPPDPE
   H2O + PppGpp => GTP + 7 H+ + Diphosphate  (cytosol)
   Genes: k141_35_10

10. Ribosylpyrimidine nucleosidase (GNNUC), EC 3.2.2.1, 3.2.2.8
   Guanosine + H2O => Guanine + D-Ribose  (cytosol)
   Genes: k141_8_140

11. Nucleoside diphosphate kinase  ATPIDP (NDPK9), EC 2.7.4.6
   ATP + IDP <=> ADP + ITP  (cytosol)
   Genes: k141_37_37

12. R1PI
   2-Deoxy-D-ribose 1-phosphate + 2 H+ <=> 2-deoxy-alpha-D-ribose 1-phosphate  (cytosol)

13. RNTR2_2
   Reduced FMN + GTP => DGTP + FMN C17H19N4O9P + H2O  (cytosol)
   Genes: k141_48_6

14. DATP:pyruvate O2-phosphotransferase Purine metabolism EC:2.7.1.40 (r0280)
   DADP + H+ + Phosphoenolpyruvate => DATP + Pyruvate  (cytosol)
   Genes: k141_42_7

Genes: k141_42_7, k141_48_6, k141_19_135, k141_27_26, k141_19_105, k141_16_47, k141_35_10, k141_8_140, k141_37_37